One subsystem of SRR9220134.asm1 (Gibbons-Lab/2021_microbiome_course_data), a genome-scale metabolic model of an organism or community that the file does not name: 16 reactions and 20 genes.
The model file names no subsystems; reactions are grouped by the subsystem or pathway that their identifiers have in BiGG, VMH, KEGG or MetaCyc, so a group may be only a fragment of its pathway.

- N-Acetyl-D-mannosamine + H2O + Phosphoenolpyruvate ⇌ N-Acetylneuraminate + Phosphate in the cytosol. N-Acetylneuraminate pyruvate-lyase (EC 2.5.1.56), encoded by k141_47_23. Rhea 19273, 19274; KEGG R01804; MetaNetX MNXR95297.
- 2 Undecaprenyl-diphospho-N-acetylmuramoyl-(N-acetylglucosamine)-L-ala-D-glu-meso-2,6-diaminopimeloyl-D-ala-D-ala [cytosol] → 2 H+ [cytosol] + Two linked disacharide pentapeptide murein units (uncrosslinked, middle of chain) [periplasm] + 2 Undecaprenyl diphosphate [cytosol]. Murein polymerizing transglycosylase, encoded by k141_139_66 or k141_14_28 or k141_178_53 or k141_27_16 or (k141_139_66 and k141_215_77) or (k141_178_53 and k141_215_77) or (k141_215_77 and k141_27_16) or (k141_139_66 and k141_14_23 and k141_215_77) or (k141_14_23 and k141_178_53 and k141_215_77) or (k141_14_23 and k141_215_77 and k141_27_16) or (k141_14_23 and k141_215_77 and k141_69_15). MetaNetX MNXR143249.
- Two linked disacharide pentapeptide murein units (uncrosslinked, middle of chain) → D-Alanine + Two disacharide linked murein units, pentapeptide crosslinked tetrapeptide (A2pm->D-ala) (middle of chain) in the periplasm. Murein crosslinking transpeptidase 1A:(A2pm->D-ala) (periplasm), encoded by k141_14_28 or k141_178_53 or k141_241_6 or k141_27_16 or (k141_14_28 and k141_178_53 and k141_241_6) or (k141_14_28 and k141_241_6 and k141_27_16). MetaNetX MNXR101426.
- H2O + Two disacharide linked murein units, pentapeptide crosslinked tetrapeptide (A2pm->D-ala) (middle of chain) → D-Alanine + Two disacharide linked murein units, tetrapeptide corsslinked tetrapeptide (A2pm->D-ala) (middle of chain) in the periplasm. Murein D,D-carboxypeptidase (murein5px4p) (periplasm) (EC 3.4.16.4), encoded by k141_138_38 or k141_170_26 or k141_172_80 or k141_229_27 or k141_241_3 or k141_69_41. MetaNetX MNXR143206.
- H2O + Two disacharide linked murein units, pentapeptide crosslinked tetrapeptide (A2pm->D-ala) (middle of chain) → D-Alanyl-D-alanine + Two disacharide linked murein units, tripeptide crosslinked tetrapeptide (A2pm->D-ala) (middle of chain) in the periplasm. Murein L,D-carboxypeptidase (murein5px4p) (periplasm) (EC 3.4.17.13), encoded by k141_10_30 or k141_138_63 or k141_15_17 or k141_215_32 or k141_224_18. MetaNetX MNXR143237.
- Two linked disacharide pentapeptide murein units (uncrosslinked, middle of chain) → D-Alanyl-D-alanine + Two disacharide linked murein units, pentapeptide corsslinked tripeptide (A2pm->A2pm) (middle of chain) in the periplasm. Murein crosslinking transpeptidase 1B:(A2pm->A2pm) (periplasm), encoded by k141_15_17 or k141_178_53 or k141_224_18 or k141_241_6 or k141_27_16. MetaNetX MNXR143204.
- H2O + Two disacharide linked murein units, pentapeptide corsslinked tripeptide (A2pm->A2pm) (middle of chain) → D-Alanyl-D-alanine + Two disacharide linked murein units, tripeptide crosslinked tripeptide (A2pm->A2pm) (middle of chain) in the periplasm. Murein L,D-carboxypeptidase (murein5px3p) (periplasm) (EC 3.4.17.13), encoded by k141_10_30 or k141_138_63 or k141_15_17 or k141_215_32 or k141_224_18. MetaNetX MNXR143241.
- H2O + Two linked disacharide pentapeptide murein units (uncrosslinked, middle of chain) → D-Alanine + Two linked disacharide pentapeptide and tetrapeptide murein units (uncrosslinked, middle of chain) in the periplasm. Murein D,D-carboxypeptidase (murein5p5p) (periplasm) (EC 3.4.16.4), encoded by k141_138_38 or k141_170_26 or k141_172_80 or k141_229_27 or k141_241_3 or k141_69_41. MetaNetX MNXR101431.
- H2O + Two linked disacharide pentapeptide and tetrapeptide murein units (uncrosslinked, middle of chain) → D-Alanine + Two linked disacharide tetrapeptide murein units (uncrosslinked, middle of chain) in the periplasm. Murein D,D-carboxypeptidase (murein5p4p) (periplasm) (EC 3.4.16.4), encoded by k141_138_38 or k141_170_26 or k141_172_80 or k141_229_27 or k141_241_3 or k141_69_41. MetaNetX MNXR143208.
- H2O + Two linked disacharide tetrapeptide murein units (uncrosslinked, middle of chain) → D-Alanine + Two linked disacharide tetrapeptide and tripeptide murein units (uncrosslinked, middle of chain) in the periplasm. Murein L,D-carboxypeptidase (murein4p4p) (periplasm) (EC 3.4.17.13), encoded by k141_10_30 or k141_138_63 or k141_15_17 or k141_215_32 or k141_224_18. MetaNetX MNXR143238.
- H2O + Two linked disacharide tetrapeptide and tripeptide murein units (uncrosslinked, middle of chain) → D-Alanine + Two linked disacharide tripeptide murein units (uncrosslinked, middle of chain) in the periplasm. Murein L,D-carboxypeptidase (murein4p3p) (periplasm) (EC 3.4.17.13), encoded by k141_10_30 or k141_138_63 or k141_15_17 or k141_215_32 or k141_224_18. MetaNetX MNXR143240.
- H2O + Two linked disacharide pentapeptide murein units (uncrosslinked, middle of chain) → D-Alanyl-D-alanine + Two linked disacharide pentapeptide and tripeptide murein units (uncrosslinked, middle of chain) in the periplasm. Murein L,D-carboxypeptidase (murein5p5p) (periplasm) (EC 3.4.17.13), encoded by k141_10_30 or k141_138_63 or k141_15_17 or k141_215_32 or k141_224_18. MetaNetX MNXR143239.
- H2O + Two linked disacharide pentapeptide and tripeptide murein units (uncrosslinked, middle of chain) → D-Alanine + Two linked disacharide tetrapeptide and tripeptide murein units (uncrosslinked, middle of chain) in the periplasm. Murein D,D-carboxypeptidase (murein5p3p) (periplasm) (EC 3.4.16.4), encoded by k141_138_38 or k141_170_26 or k141_172_80 or k141_229_27 or k141_241_3 or k141_69_41. MetaNetX MNXR143209.
- Two linked disacharide pentapeptide murein units (uncrosslinked, middle of chain) [periplasm] + Undecaprenyl-diphospho-N-acetylmuramoyl-(N-acetylglucosamine)-L-ala-D-glu-meso-2,6-diaminopimeloyl-D-ala-D-ala [cytosol] → H+ [cytosol] + Three linked disacharide pentapeptide murein units (uncrosslinked, middle of chain) [periplasm] + Undecaprenyl diphosphate [cytosol]. Murein polymerizing transglycosylase 2 (three linked units), encoded by k141_139_66 or k141_178_53 or k141_27_16 or (k141_139_66 and k141_215_77) or (k141_178_53 and k141_215_77) or (k141_215_77 and k141_27_16) or (k141_139_66 and k141_14_23 and k141_215_77) or (k141_14_23 and k141_178_53 and k141_215_77) or (k141_14_23 and k141_215_77 and k141_27_16) or (k141_14_23 and k141_215_77 and k141_69_15). MetaNetX MNXR143250.
- Three linked disacharide pentapeptide murein units (uncrosslinked, middle of chain) → 2 D-Alanine + Three disacharide linked murein units (pentapeptide crosslinked tetrapeptide (A2pm->D-ala) tetrapeptide corsslinked tetrapeptide (A2pm->D-ala)) (middle of chain) in the periplasm. Murein crosslinking transpeptidase 1A:(A2pm->D-ala) (periplasm), encoded by k141_14_28 or k141_178_53 or k141_241_6 or k141_27_16 or (k141_14_28 and k141_178_53 and k141_241_6) or (k141_14_28 and k141_241_6 and k141_27_16). MetaNetX MNXR143205.
- H2O + Three disacharide linked murein units (pentapeptide crosslinked tetrapeptide (A2pm->D-ala) tetrapeptide corsslinked tetrapeptide (A2pm->D-ala)) (middle of chain) → D-Alanine + Three disacharide linked murein units (tetrapeptide crosslinked tetrapeptide (A2pm->D-ala) & tetrapeptide corsslinked tetrapeptide (A2pm->D-ala)) (middle of chain) in the periplasm. Murein D,D-carboxypeptidase (murein5px4px4p) (periplasm) (EC 3.4.16.4), encoded by k141_138_38 or k141_170_26 or k141_172_80 or k141_229_27 or k141_241_3 or k141_69_41. MetaNetX MNXR143207.

Genes: k141_47_23, k141_14_28, k141_178_53, k141_241_6, k141_27_16, k141_15_17, k141_224_18, k141_138_38, k141_170_26, k141_172_80, k141_229_27, k141_241_3, k141_69_41, k141_10_30, k141_138_63, k141_215_32, k141_139_66, k141_215_77, k141_14_23, k141_69_15

Subsystem: Murein Biosynthesis